Phenylalanine, tyrosine and tryptophan biosynthesis in Propionibacterium acnes HL096PA1
Subsystem of Path2Models BMID000000142434, a genome-scale metabolic model of Propionibacterium acnes HL096PA1. It holds 22 reactions and 14 genes.
The model assigns no subsystems; reactions are grouped by the KEGG pathway of their KEGG reaction, so a group may be only a fragment of its pathway. Arrows are two-way because the pipeline did not curate directions.

- H2O + D-glyceraldehyde 3-phosphate + L-tryptophan zwitterion <=> L-serine + (1S,2R)-1-C-(indol-3-yl)glycerol 3-phosphate(2-) in the intracellular. L-serine hydro-lyase [adding 1-C-(indol-3-yl)glycerol 3-phosphate; L-tryptophan and glyceraldehyde-3-phosphate-forming] (EC 4.2.1.20), encoded by PAGK_1021 or PAGK_1022.
- indole + D-glyceraldehyde 3-phosphate <=> (1S,2R)-1-C-(indol-3-yl)glycerol 3-phosphate(2-) in the intracellular. (1S,2R)-1-C-(indol-3-yl)glycerol 3-phosphate D-glyceraldehyde-3-phosphate-lyase (EC 4.1.2.8, 4.2.1.20), encoded by PAGK_1021.
- H(+) + 1-(2-carboxylatophenylamino)-1-deoxy-D-ribulose 5-phosphate(3-) <=> CO(2) + H2O + (1S,2R)-1-C-(indol-3-yl)glycerol 3-phosphate(2-) in the intracellular. 1-(2-Carboxyphenylamino)-1-deoxy-D-ribulose-5-phosphate carboxy-lyase(cyclizing) (EC 4.1.1.48), encoded by PAGK_1023.
- H2O + L-tryptophan zwitterion <=> indole + L-serine in the intracellular. L-serine hydro-lyase (adding indole; L-tryptophan-forming) (EC 4.2.1.122, 4.2.1.20), encoded by PAGK_1022 or PAGK_1021.
- 2-oxoglutarate + L-tyrosine zwitterion <=> 3-(4-hydroxyphenyl)pyruvate + L-glutamate in the intracellular. L-tyrosine:2-oxoglutarate aminotransferase (EC 2.6.1.1, 2.6.1.5, 2.6.1.57, 2.6.1.9), encoded by PAGK_0031 or PAGK_1000.
- H(+) + H2O + dioxygen + L-tyrosine zwitterion <=> H(+) + NH4(+) + 3-(4-hydroxyphenyl)pyruvate + hydrogen peroxide in the intracellular. L-Tyrosine:oxygen oxidoreductase (deaminating) (EC 1.4.3.2), encoded by PAGK_0031 or PAGK_1000.
- pyruvate + L-tyrosine zwitterion <=> 3-(4-hydroxyphenyl)pyruvate + L-alanine zwitterion in the intracellular. L-tyrosine:pyruvate aminotransferase (EC 2.6.1.58), encoded by PAGK_0031 or PAGK_1000.
- pyruvate + L-phenylalanine <=> keto-phenylpyruvate + L-alanine zwitterion in the intracellular. L-phenylalanine:pyruvate aminotransferase (EC 2.6.1.58), encoded by PAGK_0031 or PAGK_1000.
- 2-oxoglutarate + L-phenylalanine <=> keto-phenylpyruvate + L-glutamate in the intracellular. L-Phenylalanine:2-oxoglutarate aminotransferase (EC 2.6.1.1, 2.6.1.24, 2.6.1.42, 2.6.1.5, 2.6.1.57, 2.6.1.58, 2.6.1.60, 2.6.1.7, 2.6.1.9), encoded by PAGK_0031 or PAGK_1000.
- H2O + NAD(+) + L-phenylalanine <=> H(+) + NADH(2-) + NH4(+) + keto-phenylpyruvate in the intracellular. L-phenylalanine:NAD+ oxidoreductase (deaminating) (EC 1.4.1.20, 1.4.1.9), encoded by PAGK_0031 or PAGK_1000.
- H(+) + NADH(2-) + 3-Dehydroshikimate <=> shikimate + NAD(+) in the intracellular. shikimate:NAD+ 3-oxidoreductase (EC 1.1.1.-, 1.1.1.25, 1.1.1.282), encoded by PAGK_0972.
- H(+) + 3-phosphoshikimate + ADP <=> ATP + shikimate in the intracellular. ATP:shikimate 3-phosphotransferase (EC 2.7.1.71), encoded by PAGK_0970.
- H(+) + NADPH + 3-Dehydroshikimate <=> NADP(+) + shikimate in the intracellular. Shikimate:NADP+ 3-oxidoreductase (EC 1.1.1.25, 1.1.1.282), encoded by PAGK_0972.
- 3-Dehydroshikimate + pyrroloquinoline quinol(3-) <=> pyrroloquinoline quinone + shikimate in the intracellular. Shikimate:pyrroloquinoline-quinone 3-oxidoreductase (EC 1.1.5.8, 1.1.99.25), encoded by PAGK_0972.
- H2O + dioxygen + L-phenylalanine <=> NH4(+) + keto-phenylpyruvate + hydrogen peroxide in the intracellular. L-Phenylalanine:oxygen oxidoreductase (deaminating) (EC 1.4.3.2), encoded by PAGK_0031 or PAGK_1000.
- H2O + D-erythrose 4-phosphate(2-) + phosphoenolpyruvate <=> 7-phospho-2-dehydro-3-deoxy-D-arabino-heptonate + phosphate in the intracellular. Phosphoenolpyruvate:D-erythrose-4-phosphate C-(1-carboxyvinyl)transferase (phosphate hydrolysing, 2-carboxy-2-oxoethyl-forming) (EC 2.5.1.54, 4.1.2.15), encoded by PAGK_1401.
- (-)-3-dehydroquinate + phosphate <=> 7-phospho-2-dehydro-3-deoxy-D-arabino-heptonate in the intracellular. 2-Dehydro-3-deoxy-D-arabino-heptonate 7-phosphate phosphate-lyase (cyclyzing) (EC 4.2.3.4, 4.6.1.3), encoded by PAGK_0969.
- chorismate(2-) + phosphate <=> 5-O-(1-carboxylatovinyl)-3-phosphonatoshikimate in the intracellular. 5-O-(1-Carboxyvinyl)-3-phosphoshikimate phosphate-lyase (chorismate-forming) (EC 4.2.3.5), encoded by PAGK_0971.
- 3-phosphoshikimate + phosphoenolpyruvate <=> 5-O-(1-carboxylatovinyl)-3-phosphonatoshikimate + phosphate in the intracellular. Phosphoenolpyruvate:3-phosphoshikimate 5-O-(1-carboxyvinyl)-transferase (EC 2.5.1.19), encoded by PAGK_0886.
- N-(5-phosphonato-beta-D-ribosyl)anthranilate <=> 1-(2-carboxylatophenylamino)-1-deoxy-D-ribulose 5-phosphate(3-) in the intracellular. N-(5-Phospho-beta-D-ribosyl)anthranilate ketol-isomerase (EC 5.3.1.24), encoded by PAGK_0997.
- chorismate(2-) <=> prephenate in the intracellular. Chorismate pyruvatemutase (EC 5.4.99.5), encoded by PAGK_1695.
- H2O + 3-Dehydroshikimate <=> (-)-3-dehydroquinate in the intracellular. 3-Dehydroquinate hydro-lyase (EC 4.2.1.10), encoded by PAGK_1614.

Genes: PAGK_1021, PAGK_1022, PAGK_0031, PAGK_1000, PAGK_1401, PAGK_0971, PAGK_1023, PAGK_0997, PAGK_1695, PAGK_0886, PAGK_0970, PAGK_0972, PAGK_1614, PAGK_0969